One subsystem of EMBL GEMs Eggerthia catenaformis OT 569 DSM 20559, a genome-scale metabolic model of Eggerthia catenaformis OT 569 DSM 20559: 60 reactions and 40 genes.
The model file names no subsystems; reactions are grouped by the subsystem or pathway that their identifiers have in BiGG, VMH, KEGG or MetaCyc, so a group may be only a fragment of its pathway.

reaction | equation | compartment | EC | gene rule | PMID
4-aminobenzoate synthase | 4-amino-4-deoxychorismate → 4-Aminobenzoate + H+ + Pyruvate | cytosol | 4.1.3.38 | mltG | -
1-deoxy-D-xylulose 5-phosphate synthase | Glyceraldehyde 3-phosphate + H+ + Pyruvate → CO2 + 1-deoxy-D-xylulose 5-phosphate | cytosol | 2.2.1.7 | dxs | -
1-deoxy-D-xylulose reductoisomerase | 1-deoxy-D-xylulose 5-phosphate + H+ + NADPH → 2-C-methyl-D-erythritol 4-phosphate + NADP+ | cytosol | 1.1.1.267 | dxr | -
2-C-methyl-D-erythritol 4-phosphate cytidylyltransferase | 2-C-methyl-D-erythritol 4-phosphate + CTP + H+ → 4-(cytidine 5'-diphospho)-2-C-methyl-D-erythritol + Diphosphate | cytosol | 2.7.7.60 | HMPREF9943_RS01685 or ispD | -
4-(cytidine 5'-diphospho)-2-C-methyl-D-erythritol kinase | 4-(cytidine 5'-diphospho)-2-C-methyl-D-erythritol + ATP → 2-phospho-4-(cytidine 5'-diphospho)-2-C-methyl-D-erythritol + ADP + H+ | cytosol | 2.7.1.148 | ispE | -
2-C-methyl-D-erythritol 2,4-cyclodiphosphate synthase | 2-phospho-4-(cytidine 5'-diphospho)-2-C-methyl-D-erythritol → 2-C-methyl-D-erythritol 2,4-cyclodiphosphate + CMP | cytosol | 4.6.1.12 | ispF | -
2C-methyl-D-erythritol 2,4 cyclodiphosphate dehydratase | 2-C-methyl-D-erythritol 2,4-cyclodiphosphate + NADH → 1-hydroxy-2-methyl-2-(E)-butenyl 4-diphosphate + H2O + NAD+ | cytosol | - | ispG | -
1-hydroxy-2-methyl-2-(E)-butenyl 4-diphosphate reductase (dmpp) | H+ + 1-hydroxy-2-methyl-2-(E)-butenyl 4-diphosphate + NADH → Dimethylallyl diphosphate + H2O + NAD+ | cytosol | 1.17.1.2 | HMPREF9943_RS03595 or HMPREF9943_RS06055 | -
Dimethylallyltranstransferase | Dimethylallyl diphosphate + Isopentenyl diphosphate → Geranyl diphosphate + Diphosphate | cytosol | 2.5.1.1 | WP_035581935.1 | -
Geranyltranstransferase | Geranyl diphosphate + Isopentenyl diphosphate → Farnesyl diphosphate + Diphosphate | cytosol | 2.5.1.10 | WP_035581935.1 | -
Octaprenyl pyrophosphate synthase | Farnesyl diphosphate + 5 Isopentenyl diphosphate → All-trans-Octaprenyl diphosphate + 5 Diphosphate | cytosol | 2.5.1.90 | - | -
1,4-dihydroxy-2-naphthoate octaprenyltransferase | 1,4-Dihydroxy-2-naphthoate + H+ + All-trans-Octaprenyl diphosphate → 2-Demethylmenaquinol 8 + CO2 + Diphosphate | cytosol | 2.5.1.74 | - | -
S-adenosylmethione:2-demthylmenaquinole methyltransferase (menaquinone 8) | 2-Demethylmenaquinol 8 + S-Adenosyl-L-methionine → S-Adenosyl-L-homocysteine + H+ + Menaquinol 8 | cytosol | 2.1.1.163 | HMPREF9943_RS09170 | -
1-hydroxy-2-methyl-2-(E)-butenyl 4-diphosphate reductase (ipdp) | H+ + 1-hydroxy-2-methyl-2-(E)-butenyl 4-diphosphate + NADH → H2O + Isopentenyl diphosphate + NAD+ | cytosol | 1.17.1.2 | HMPREF9943_RS03595 or HMPREF9943_RS06055 | -
Thiazole phosphate synthesis | ATP + L-Cysteine + 1-deoxy-D-xylulose 5-phosphate + L-Tyrosine → 4-Methyl-5-(2-phosphoethyl)-thiazole + L-Alanine + AMP + CO2 + H+ + H2O + Diphosphate + 4-Hydroxy-benzyl alcohol | cytosol | - | HMPREF9943_RS07420 and thiI | -
Thiamine-phosphate diphosphorylase | 2-Methyl-4-amino-5-hydroxymethylpyrimidine diphosphate + 4-Methyl-5-(2-phosphoethyl)-thiazole + H+ → Diphosphate + Thiamin monophosphate | cytosol | 2.5.1.3 | - | -
Thiamine-phosphate kinase | ATP + Thiamin monophosphate → ADP + Thiamine diphosphate | cytosol | 2.7.4.16 | - | -
4-amino-2-methyl-5-phosphomethylpyrimidine synthetase | 5-amino-1-(5-phospho-D-ribosyl)imidazole + H2O + NAD+ → 4-Amino-2-methyl-5-phosphomethylpyrimidine + 2 Formate + 3 H+ + NADH | cytosol | - | - | -
Phosphomethylpyrimidine kinase | 4-Amino-2-methyl-5-phosphomethylpyrimidine + ATP → 2-Methyl-4-amino-5-hydroxymethylpyrimidine diphosphate + ADP | cytosol | 2.7.4.7 | - | -
2-Methyl-4-amino-5-hydroxymethylpyrimidine diphosphatase | 2-Methyl-4-amino-5-hydroxymethylpyrimidine diphosphate + H2O → 4-Amino-2-methyl-5-phosphomethylpyrimidine + H+ + Phosphate | cytosol | - | HMPREF9943_RS05325 | -
Biotin synthase | Dethiobiotin + 2 Sulfur ⇌ Biotin + Hydrogen sulfide | cytosol | 2.8.1.6 | - | -
Dihydrofolate synthase | ATP + Dihydropteroate + L-Glutamate → ADP + 7,8-Dihydrofolate + H+ + Phosphate | cytosol | 6.3.2.17 | HMPREF9943_RS04375 or HMPREF9943_RS06905 | -
Dihydrofolate reductase | 7,8-Dihydrofolate + H+ + NADPH ⇌ NADP+ + 5,6,7,8-Tetrahydrofolate | cytosol | 1.5.1.3 | HMPREF9943_RS03060 | -
Glutathione oxidoreductase | Oxidized glutathione + H+ + NADPH ⇌ 2 Reduced glutathione + NADP+ | cytosol | 1.8.1.7 | - | -
GTP cyclohydrolase I | GTP + H2O → 2-Amino-4-hydroxy-6-(erythro-1,2,3-trihydroxypropyl)dihydropteridine triphosphate + Formate + H+ | cytosol | 3.5.4.16 | - | -
Dihydroneopterin triphosphate pyrophosphatase | 2-Amino-4-hydroxy-6-(erythro-1,2,3-trihydroxypropyl)dihydropteridine triphosphate + H2O → Dihydroneopterin monophosphate + H+ + Diphosphate | cytosol | 3.6.1.67 | HMPREF9943_RS03590 or HMPREF9943_RS06060 | -
Dihydroneopterin monophosphate dephosphorylase | Dihydroneopterin monophosphate + H2O → Dihydroneopterin + Phosphate | cytosol | 3.6.1.- | HMPREF9943_RS03590 or HMPREF9943_RS06060 | -
GTP diphosphokinase | ATP + GTP → AMP + Guanosine 3'-diphosphate 5'-triphosphate + H+ | cytosol | 2.7.6.5 | HMPREF9943_RS01110 or HMPREF9943_RS04540 | -
Guanosine 3'-diphosphate 5'-triphosphate 3'-diphosphatase | Guanosine 3'-diphosphate 5'-triphosphate + H2O → GTP + Diphosphate | cytosol | 3.1.7.2 | - | -
Lipoyl(octanoyl) transferase | H+ + Octanoyl-ACP (n-C8:0ACP) → Acyl carrier protein + Octanoate (protein bound) | cytosol | - | - | -
Lipoate synthase | [4Fe-4S] iron-sulfur cluster + 2 S-Adenosyl-L-methionine + H+ + NAD+ + Octanoate (protein bound) → [2Fe-2S] iron-sulfur cluster + 2 5'-Deoxyadenosine + 2 Fe2+ + Lipoate (protein bound) + 2 L-Methionine + NADH | cytosol | - | - | -
Biotin synthase | [2Fe-2S] iron-sulfur cluster + S-Adenosyl-L-methionine + Dethiobiotin → [2Fe-1S] desulfurated iron-sulfur cluster + Biotin + 5'-Deoxyadenosine + H+ + L-Methionine | cytosol | - | - | -
ISC [2Fe-2S] regeneration | [2Fe-1S] desulfurated iron-sulfur cluster + IscS with bound sulfur + IscU scaffold protein → 4 H+ + IscS sulfur acceptor protein + IscU with bound [2Fe-2S] cluster | cytosol | - | sufU and HMPREF9943_RS08015 | -
ISC Cysteine desulfuration | L-Cysteine + IscS sulfur acceptor protein → L-Alanine + IscS with bound sulfur | cytosol | - | HMPREF9943_RS07745 or HMPREF9943_RS08015 | -
ISC [2Fe-2S] Synthesis II | FADH2 + 2 Fe2+ + 2 IscS with bound sulfur + IscU with bound [2Fe-2S] cluster → FAD + 6 H+ + 2 IscS sulfur acceptor protein + IscU with two bound [2Fe-2S] clusters | cytosol | - | - | -
ISC [4Fe-4S] Reduction | FADH2 + 2 H+ + IscU with two bound [2Fe-2S] clusters → FAD + IscU with bound [4Fe-4S] cluster | cytosol | - | sufU | -
ISC [4Fe-4S] Transfer | 4 H+ + IscU with bound [4Fe-4S] cluster → [4Fe-4S] iron-sulfur cluster + IscU scaffold protein | cytosol | - | - | -
Iron-sulfur cluster damage (peroxide, spontaneous) | 2 [4Fe-4S] iron-sulfur cluster + 2 H+ + Hydrogen peroxide → 2 [3Fe-4S] damaged iron-sulfur cluster + 2 Fe3+ + 2 H2O | cytosol | - | none (spontaneous) | -
Iron-sulfur cluster repair | [3Fe-4S] damaged iron-sulfur cluster + Fe2+ → [4Fe-4S] iron-sulfur cluster | cytosol | - | - | -
5'-deoxyadenosine nuclosidase | 5'-Deoxyadenosine + H2O → 5'-deoxyribose + Adenine | cytosol | - | - | -
NAD diphosphatase | H2O + NAD+ → AMP + 2 H+ + NMN | cytosol | 3.6.1.9 | HMPREF9943_RS03120 or ligA | -
Nicotinamide-nucleotide adenylyltransferase | ATP + H+ + NMN → NAD+ + Diphosphate | cytosol | 2.7.7.18 | HMPREF9943_RS04005 | -
NAD kinase | ATP + NAD+ → ADP + H+ + NADP+ | cytosol | 2.7.1.23 | HMPREF9943_RS08695 | -
NADP phosphatase | H2O + NADP+ → NAD+ + Phosphate | cytosol | 3.1.3.- | - | -
NAD synthase (nh3) | ATP + Deamino-NAD+ + Ammonium → AMP + H+ + NAD+ + Diphosphate | cytosol | 6.3.1.5 | nadE | -
Naphthoate synthase | O-Succinylbenzoyl-CoA → CoA + 1,4-Dihydroxy-2-naphthoate | cytosol | 4.1.3.36 | - | -
Pantothenate kinase | ATP + (R)-Pantothenate → D-4'-Phosphopantothenate + ADP + H+ | cytosol | 2.7.1.33 | udk or HMPREF9943_RS07625 | -
Phosphopantothenate-cysteine ligase | D-4'-Phosphopantothenate + CTP + L-Cysteine → N-((R)-4-Phosphopantothenoyl)-L-cysteine + CMP + H+ + Diphosphate | cytosol | 6.3.2.5 | coaBC | -
Phosphopantothenoylcysteine decarboxylase | N-((R)-4-Phosphopantothenoyl)-L-cysteine + H+ → CO2 + Pantetheine 4'-phosphate | cytosol | 4.1.1.36 | coaBC | -
Pantetheine-phosphate adenylyltransferase | ATP + H+ + Pantetheine 4'-phosphate → Dephospho-CoA + Diphosphate | cytosol | 2.7.7.3 | coaD | -
Dephospho-CoA kinase | ATP + Dephospho-CoA → ADP + CoA + H+ | cytosol | 2.7.1.24 | coaE | -
Riboflavin kinase | ATP + Riboflavin → ADP + FMN + H+ | cytosol | 2.7.1.26 | ribF or HMPREF9943_RS09025 | -
FMN adenylyltransferase | ATP + FMN + H+ → FAD + Diphosphate | cytosol | 2.7.7.2 | ribF | -
Ribosylnicotinamide kinase | ATP + N Ribosylnicotinamide C11H15N2O5 → ADP + H+ + NMN | cytosol | 2.7.1.22 | - | -
4-Hydroxy-L-threonine kinase | 4-Hydroxy-L-threonine + ATP → ADP + H+ + O-Phospho-4-hydroxy-L-threonine | cytosol | 2.7.1 | - | -
4-Hydroxy-L-threonine synthase | H2O + O-Phospho-4-hydroxy-L-threonine → 4-Hydroxy-L-threonine + Phosphate | cytosol | 4.2.3.1 | thrC | -
Pyridoxine 5-phosphate phosphatase | H2O + Pyridoxine 5'-phosphate → Phosphate + Pyridoxine | cytosol | 3.1.3.74 | HMPREF9943_RS06190 | -
Pyridoxine kinase | ATP + Pyridoxine → ADP + H+ + Pyridoxine 5'-phosphate | cytosol | 2.7.1.35 | - | -
Pyridoxal kinase | ATP + Pyridoxal → ADP + H+ + Pyridoxal 5'-phosphate | cytosol | 2.7.1.35 | - | -
Pyridoxal 5-phosphate phosphatase | H2O + Pyridoxal 5'-phosphate → Phosphate + Pyridoxal | cytosol | 3.1.3.74 | HMPREF9943_RS05325 or HMPREF9943_RS06190 or HMPREF9943_RS08435 | -

Genes: HMPREF9943_RS05325, thrC, mltG, HMPREF9943_RS09170, ispE, HMPREF9943_RS03060, HMPREF9943_RS04375, HMPREF9943_RS06905, WP_035581935.1, HMPREF9943_RS03595, HMPREF9943_RS06055, HMPREF9943_RS03590, HMPREF9943_RS06060, coaE, dxr, dxs, ribF, HMPREF9943_RS01110, HMPREF9943_RS04540, sufU, HMPREF9943_RS08015, HMPREF9943_RS07745, ispG, ispF, HMPREF9943_RS01685, ispD, HMPREF9943_RS03120, ligA, HMPREF9943_RS08695, nadE, HMPREF9943_RS04005, HMPREF9943_RS06190, udk, HMPREF9943_RS07625, coaBC, coaD, HMPREF9943_RS08435, HMPREF9943_RS09025, HMPREF9943_RS07420, thiI

Subsystem: Cofactor and Prosthetic Group Biosynthesis